ecModel_batch (SysBioChalmers/EnzymeConstrained_humanModels): Fatty acid biosynthesis (part 2 of 2)
Organism: Homo sapiens
216 reactions and 41 genes.

- 0.00010288 prot_Q9NXB9 [extracellular] + pmet_RE0580R [endoplasmic reticulum] -> CO2 [endoplasmic reticulum] + CoA [endoplasmic reticulum] + 3-oxooctadecanoyl-CoA [endoplasmic reticulum]. RE0580R (No4), encoded by ELOVL2.
- H+ + malonyl-CoA + palmitoleoyl-CoA -> pmet_RE3241R in the endoplasmic reticulum. RE3241R (arm), encoded by ELOVL5 or ELOVL1 or ELOVL6 or ELOVL2.
- 0.00010288 prot_Q9NYP7 [extracellular] + pmet_RE3241R [endoplasmic reticulum] -> CO2 [endoplasmic reticulum] + CoA [endoplasmic reticulum] + 3-Oxo-Cis-9-Octadecenoyl Coenzyme A [endoplasmic reticulum]. RE3241R (No1), encoded by ELOVL5.
- H+ [endoplasmic reticulum] + NADPH [endoplasmic reticulum] + 3-Oxo-Cis-9-Octadecenoyl Coenzyme A [endoplasmic reticulum] + 3.8052e-06 prot_Q9BW60 [extracellular] -> NADP+ [endoplasmic reticulum] + 3(S)-Hydroxy-Cis-9-Octadecenoyl Coenzyme A [endoplasmic reticulum]. RE3242R (No1), encoded by ELOVL1.
- 3(S)-Hydroxy-Cis-9-Octadecenoyl Coenzyme A [endoplasmic reticulum] + 1.4172e-07 prot_Q9BW60 [extracellular] -> H2O [endoplasmic reticulum] + Trans,Cis-2,9-Octadecadienoyl Coenzyme A [endoplasmic reticulum]. RE3243R (No1), encoded by ELOVL1.
- H+ [endoplasmic reticulum] + NADPH [endoplasmic reticulum] + Trans,Cis-2,9-Octadecadienoyl Coenzyme A [endoplasmic reticulum] + 3.8052e-06 prot_Q9BW60 [extracellular] -> NADP+ [endoplasmic reticulum] + oleoyl-CoA [endoplasmic reticulum]. RE3244R (No1), encoded by ELOVL1.
- H+ + malonyl-CoA + oleoyl-CoA -> pmet_RE3224R in the endoplasmic reticulum. RE3224R (arm), encoded by ELOVL5 or ELOVL1 or ELOVL6 or ELOVL2.
- 0.00010288 prot_Q9NYP7 [extracellular] + pmet_RE3224R [endoplasmic reticulum] -> CO2 [endoplasmic reticulum] + CoA [endoplasmic reticulum] + 3-oxo-11-cis-eicosenoyl-CoA [endoplasmic reticulum]. RE3224R (No1), encoded by ELOVL5.
- H+ [endoplasmic reticulum] + NADPH [endoplasmic reticulum] + 3-oxo-11-cis-eicosenoyl-CoA [endoplasmic reticulum] + 3.8052e-06 prot_Q9BW60 [extracellular] -> NADP+ [endoplasmic reticulum] + 3(S)-hydroxy-11-cis-eicosenoyl-CoA [endoplasmic reticulum]. RE3227R (No1), encoded by ELOVL1.
- 3(S)-hydroxy-11-cis-eicosenoyl-CoA [endoplasmic reticulum] + 1.4172e-07 prot_Q9BW60 [extracellular] -> H2O [endoplasmic reticulum] + trans,cis-2,11-eicosadienoyl-CoA [endoplasmic reticulum]. RE3228R (No1), encoded by ELOVL1.
- H+ [endoplasmic reticulum] + NADPH [endoplasmic reticulum] + trans,cis-2,11-eicosadienoyl-CoA [endoplasmic reticulum] + 3.8052e-06 prot_Q9BW60 [extracellular] -> (11Z)-eicosenoyl-CoA [endoplasmic reticulum] + NADP+ [endoplasmic reticulum]. RE3229R (No1), encoded by ELOVL1.
- (11Z)-eicosenoyl-CoA + H+ + malonyl-CoA -> pmet_RE3225R in the endoplasmic reticulum. RE3225R (arm), encoded by ELOVL5 or ELOVL1 or ELOVL6 or ELOVL2.
- 0.00010288 prot_Q9NYP7 [extracellular] + pmet_RE3225R [endoplasmic reticulum] -> CO2 [endoplasmic reticulum] + CoA [endoplasmic reticulum] + 3-oxo-13cis-docosenoyl-CoA [endoplasmic reticulum]. RE3225R (No1), encoded by ELOVL5.
- H+ [endoplasmic reticulum] + NADPH [endoplasmic reticulum] + 3-oxo-13cis-docosenoyl-CoA [endoplasmic reticulum] + 3.8052e-06 prot_Q9BW60 [extracellular] -> NADP+ [endoplasmic reticulum] + 3(S)-hydroxy-13-cis-docosenoyl-CoA [endoplasmic reticulum]. RE3230R (No1), encoded by ELOVL1.
- 3(S)-hydroxy-13-cis-docosenoyl-CoA [endoplasmic reticulum] + 1.4172e-07 prot_Q9BW60 [extracellular] -> H2O [endoplasmic reticulum] + trans,cis-2,13-docosadienoyl-CoA [endoplasmic reticulum]. RE3231R (No1), encoded by ELOVL1.
- H+ [endoplasmic reticulum] + NADPH [endoplasmic reticulum] + trans,cis-2,13-docosadienoyl-CoA [endoplasmic reticulum] + 3.8052e-06 prot_Q9BW60 [extracellular] -> (13Z)-docosenoyl-CoA [endoplasmic reticulum] + NADP+ [endoplasmic reticulum]. RE3232R (No1), encoded by ELOVL1.
- (13Z)-docosenoyl-CoA + H+ + malonyl-CoA -> pmet_RE3226R in the endoplasmic reticulum. RE3226R (arm), encoded by ELOVL5 or ELOVL1 or ELOVL6 or ELOVL2.
- 0.00010288 prot_Q9NYP7 [extracellular] + pmet_RE3226R [endoplasmic reticulum] -> CO2 [endoplasmic reticulum] + CoA [endoplasmic reticulum] + 3-oxo-cis-15-tetracosaenoyl-CoA [endoplasmic reticulum]. RE3226R (No1), encoded by ELOVL5.
- H+ [endoplasmic reticulum] + NADPH [endoplasmic reticulum] + 3-oxo-cis-15-tetracosaenoyl-CoA [endoplasmic reticulum] + 3.8052e-06 prot_Q9BW60 [extracellular] -> NADP+ [endoplasmic reticulum] + 3(S)-hydroxy-cis-15-tetracosaenoyl-CoA [endoplasmic reticulum]. RE3234R (No1), encoded by ELOVL1.
- 3(S)-hydroxy-cis-15-tetracosaenoyl-CoA [endoplasmic reticulum] + 1.4172e-07 prot_Q9BW60 [extracellular] -> H2O [endoplasmic reticulum] + trans,cis-2,15-tetracosadienoyl-CoA [endoplasmic reticulum]. RE3235R (No1), encoded by ELOVL1.
- H+ [endoplasmic reticulum] + NADPH [endoplasmic reticulum] + trans,cis-2,15-tetracosadienoyl-CoA [endoplasmic reticulum] + 3.8052e-06 prot_Q9BW60 [extracellular] -> (15Z)-tetracosenoyl-CoA [endoplasmic reticulum] + NADP+ [endoplasmic reticulum]. RE3236R (No1), encoded by ELOVL1.
- (15Z)-tetracosenoyl-CoA [endoplasmic reticulum] + NADP+ [endoplasmic reticulum] + 1.4172e-07 prot_Q9BW60 [extracellular] -> H+ [endoplasmic reticulum] + NADPH [endoplasmic reticulum] + trans,cis-2,15-tetracosadienoyl-CoA [endoplasmic reticulum]. RE3236R (reversible) (No1), encoded by ELOVL1.
- H2O [endoplasmic reticulum] + trans,cis-2,15-tetracosadienoyl-CoA [endoplasmic reticulum] + 1.4172e-07 prot_Q9BW60 [extracellular] -> 3(S)-hydroxy-cis-15-tetracosaenoyl-CoA [endoplasmic reticulum]. RE3235R (reversible) (No1), encoded by ELOVL1.
- NADP+ [endoplasmic reticulum] + 3(S)-hydroxy-cis-15-tetracosaenoyl-CoA [endoplasmic reticulum] + 1.4172e-07 prot_Q9BW60 [extracellular] -> H+ [endoplasmic reticulum] + NADPH [endoplasmic reticulum] + 3-oxo-cis-15-tetracosaenoyl-CoA [endoplasmic reticulum]. RE3234R (reversible) (No1), encoded by ELOVL1.
- 0.00010288 prot_Q9BW60 [extracellular] + pmet_RE3226R [endoplasmic reticulum] -> CO2 [endoplasmic reticulum] + CoA [endoplasmic reticulum] + 3-oxo-cis-15-tetracosaenoyl-CoA [endoplasmic reticulum]. RE3226R (No2), encoded by ELOVL1.
- 0.00010288 prot_Q9H5J4 [extracellular] + pmet_RE3226R [endoplasmic reticulum] -> CO2 [endoplasmic reticulum] + CoA [endoplasmic reticulum] + 3-oxo-cis-15-tetracosaenoyl-CoA [endoplasmic reticulum]. RE3226R (No3), encoded by ELOVL6.
- 0.00010288 prot_Q9NXB9 [extracellular] + pmet_RE3226R [endoplasmic reticulum] -> CO2 [endoplasmic reticulum] + CoA [endoplasmic reticulum] + 3-oxo-cis-15-tetracosaenoyl-CoA [endoplasmic reticulum]. RE3226R (No4), encoded by ELOVL2.
- (13Z)-docosenoyl-CoA [endoplasmic reticulum] + NADP+ [endoplasmic reticulum] + 1.4172e-07 prot_Q9BW60 [extracellular] -> H+ [endoplasmic reticulum] + NADPH [endoplasmic reticulum] + trans,cis-2,13-docosadienoyl-CoA [endoplasmic reticulum]. RE3232R (reversible) (No1), encoded by ELOVL1.
- H2O [endoplasmic reticulum] + trans,cis-2,13-docosadienoyl-CoA [endoplasmic reticulum] + 1.4172e-07 prot_Q9BW60 [extracellular] -> 3(S)-hydroxy-13-cis-docosenoyl-CoA [endoplasmic reticulum]. RE3231R (reversible) (No1), encoded by ELOVL1.
- NADP+ [endoplasmic reticulum] + 3(S)-hydroxy-13-cis-docosenoyl-CoA [endoplasmic reticulum] + 1.4172e-07 prot_Q9BW60 [extracellular] -> H+ [endoplasmic reticulum] + NADPH [endoplasmic reticulum] + 3-oxo-13cis-docosenoyl-CoA [endoplasmic reticulum]. RE3230R (reversible) (No1), encoded by ELOVL1.
- 0.00010288 prot_Q9BW60 [extracellular] + pmet_RE3225R [endoplasmic reticulum] -> CO2 [endoplasmic reticulum] + CoA [endoplasmic reticulum] + 3-oxo-13cis-docosenoyl-CoA [endoplasmic reticulum]. RE3225R (No2), encoded by ELOVL1.
- 0.00010288 prot_Q9H5J4 [extracellular] + pmet_RE3225R [endoplasmic reticulum] -> CO2 [endoplasmic reticulum] + CoA [endoplasmic reticulum] + 3-oxo-13cis-docosenoyl-CoA [endoplasmic reticulum]. RE3225R (No3), encoded by ELOVL6.
- 0.00010288 prot_Q9NXB9 [extracellular] + pmet_RE3225R [endoplasmic reticulum] -> CO2 [endoplasmic reticulum] + CoA [endoplasmic reticulum] + 3-oxo-13cis-docosenoyl-CoA [endoplasmic reticulum]. RE3225R (No4), encoded by ELOVL2.
- (11Z)-eicosenoyl-CoA [endoplasmic reticulum] + NADP+ [endoplasmic reticulum] + 1.4172e-07 prot_Q9BW60 [extracellular] -> H+ [endoplasmic reticulum] + NADPH [endoplasmic reticulum] + trans,cis-2,11-eicosadienoyl-CoA [endoplasmic reticulum]. RE3229R (reversible) (No1), encoded by ELOVL1.
- H2O [endoplasmic reticulum] + trans,cis-2,11-eicosadienoyl-CoA [endoplasmic reticulum] + 1.4172e-07 prot_Q9BW60 [extracellular] -> 3(S)-hydroxy-11-cis-eicosenoyl-CoA [endoplasmic reticulum]. RE3228R (reversible) (No1), encoded by ELOVL1.
- NADP+ [endoplasmic reticulum] + 3(S)-hydroxy-11-cis-eicosenoyl-CoA [endoplasmic reticulum] + 1.4172e-07 prot_Q9BW60 [extracellular] -> H+ [endoplasmic reticulum] + NADPH [endoplasmic reticulum] + 3-oxo-11-cis-eicosenoyl-CoA [endoplasmic reticulum]. RE3227R (reversible) (No1), encoded by ELOVL1.
- 0.00010288 prot_Q9BW60 [extracellular] + pmet_RE3224R [endoplasmic reticulum] -> CO2 [endoplasmic reticulum] + CoA [endoplasmic reticulum] + 3-oxo-11-cis-eicosenoyl-CoA [endoplasmic reticulum]. RE3224R (No2), encoded by ELOVL1.
- 0.00010288 prot_Q9H5J4 [extracellular] + pmet_RE3224R [endoplasmic reticulum] -> CO2 [endoplasmic reticulum] + CoA [endoplasmic reticulum] + 3-oxo-11-cis-eicosenoyl-CoA [endoplasmic reticulum]. RE3224R (No3), encoded by ELOVL6.
- 0.00010288 prot_Q9NXB9 [extracellular] + pmet_RE3224R [endoplasmic reticulum] -> CO2 [endoplasmic reticulum] + CoA [endoplasmic reticulum] + 3-oxo-11-cis-eicosenoyl-CoA [endoplasmic reticulum]. RE3224R (No4), encoded by ELOVL2.
- NADP+ [endoplasmic reticulum] + oleoyl-CoA [endoplasmic reticulum] + 0.0037037 prot_Q9BW60 [extracellular] -> H+ [endoplasmic reticulum] + NADPH [endoplasmic reticulum] + Trans,Cis-2,9-Octadecadienoyl Coenzyme A [endoplasmic reticulum]. RE3244R (reversible) (No1), encoded by ELOVL1.
- H2O [endoplasmic reticulum] + Trans,Cis-2,9-Octadecadienoyl Coenzyme A [endoplasmic reticulum] + 1.4172e-07 prot_Q9BW60 [extracellular] -> 3(S)-Hydroxy-Cis-9-Octadecenoyl Coenzyme A [endoplasmic reticulum]. RE3243R (reversible) (No1), encoded by ELOVL1.
- NADP+ [endoplasmic reticulum] + 3(S)-Hydroxy-Cis-9-Octadecenoyl Coenzyme A [endoplasmic reticulum] + 1.4172e-07 prot_Q9BW60 [extracellular] -> H+ [endoplasmic reticulum] + NADPH [endoplasmic reticulum] + 3-Oxo-Cis-9-Octadecenoyl Coenzyme A [endoplasmic reticulum]. RE3242R (reversible) (No1), encoded by ELOVL1.
- 0.00010288 prot_Q9BW60 [extracellular] + pmet_RE3241R [endoplasmic reticulum] -> CO2 [endoplasmic reticulum] + CoA [endoplasmic reticulum] + 3-Oxo-Cis-9-Octadecenoyl Coenzyme A [endoplasmic reticulum]. RE3241R (No2), encoded by ELOVL1.
- 0.00010288 prot_Q9H5J4 [extracellular] + pmet_RE3241R [endoplasmic reticulum] -> CO2 [endoplasmic reticulum] + CoA [endoplasmic reticulum] + 3-Oxo-Cis-9-Octadecenoyl Coenzyme A [endoplasmic reticulum]. RE3241R (No3), encoded by ELOVL6.
- 0.00010288 prot_Q9NXB9 [extracellular] + pmet_RE3241R [endoplasmic reticulum] -> CO2 [endoplasmic reticulum] + CoA [endoplasmic reticulum] + 3-Oxo-Cis-9-Octadecenoyl Coenzyme A [endoplasmic reticulum]. RE3241R (No4), encoded by ELOVL2.
- H+ + NADPH + (2E)-docosenoyl-CoA -> NADP+ + docosanoyl-CoA in the nucleus. RE0572 (EC 1.3.1.93), encoded by CINP.
- H+ + docosanoyl-CoA + malonyl-CoA -> CoA + CO2 + 3-oxotetracosanoyl-CoA in the nucleus. RE0573 (EC 2.3.1.199), encoded by HIRIP3.
- NADP+ + docosanoyl-CoA -> H+ + NADPH + (2E)-docosenoyl-CoA in the nucleus. RE0572N (reversible) (EC 1.3.1.93), encoded by CINP.
- 3-hydroxyoctadecanoyl-CoA -> H2O + (2E)-octadecenoyl-CoA in the nucleus. RE0582 (EC 2.7.4.9), encoded by HIRIP3.
- H+ + NADPH + (2E)-octadecenoyl-CoA -> NADP+ + stearoyl-CoA in the nucleus. RE0583 (EC 2.7.4.6), encoded by ANAPC11.
- NADP+ + stearoyl-CoA -> H+ + NADPH + (2E)-octadecenoyl-CoA in the nucleus. RE0583N (reversible) (EC 2.7.4.6), encoded by ANAPC11.
- H2O + (2E)-octadecenoyl-CoA -> 3-hydroxyoctadecanoyl-CoA in the nucleus. RE0582N (reversible) (EC 2.7.4.9), encoded by HIRIP3.
- H2O + stearoyl-CoA -> pmet_RE0344M in the mitochondria. Palmitoyl Coenzyme A Hydrolase (arm), encoded by ACOT7 or ACOT2.
- 0.01462 prot_O00154 [extracellular] + pmet_RE0344M [mitochondria] -> CoA [mitochondria] + H+ [mitochondria] + stearate [mitochondria]. Palmitoyl Coenzyme A Hydrolase (No1), encoded by ACOT7.
- CoA + H+ + stearate -> pmet_RE0344M_REV in the mitochondria. Palmitoyl Coenzyme A Hydrolase (reversible) (arm), encoded by ACOT7 or ACOT2.
- 8.4175e-07 prot_O00154 [extracellular] + pmet_RE0344M_REV [mitochondria] -> H2O [mitochondria] + stearoyl-CoA [mitochondria]. Palmitoyl Coenzyme A Hydrolase (reversible) (No1), encoded by ACOT7.
- 8.4175e-07 prot_P49753 [extracellular] + pmet_RE0344M_REV [mitochondria] -> H2O [mitochondria] + stearoyl-CoA [mitochondria]. Palmitoyl Coenzyme A Hydrolase (reversible) (No2), encoded by ACOT2.
- 0.01462 prot_P49753 [extracellular] + pmet_RE0344M [mitochondria] -> CoA [mitochondria] + H+ [mitochondria] + stearate [mitochondria]. Palmitoyl Coenzyme A Hydrolase (No2), encoded by ACOT2.
- H2O + stearoyl-CoA -> pmet_RE0344X in the peroxisome. Palmitoyl Coenzyme A Hydrolase (arm), encoded by ACOT8 or BAAT or ACOT4 or ENSG00000276559.
- 0.00023148 prot_O14734 [extracellular] + pmet_RE0344X [peroxisome] -> CoA [peroxisome] + H+ [peroxisome] + stearate [peroxisome]. Palmitoyl Coenzyme A Hydrolase (No1), encoded by ACOT8.
- CoA + H+ + stearate -> pmet_RE0344X_REV in the peroxisome. Palmitoyl Coenzyme A Hydrolase (reversible) (arm), encoded by ACOT8 or BAAT or ACOT4 or ENSG00000276559.
- 1.5964e-07 prot_O14734 [extracellular] + pmet_RE0344X_REV [peroxisome] -> H2O [peroxisome] + stearoyl-CoA [peroxisome]. Palmitoyl Coenzyme A Hydrolase (reversible) (No1), encoded by ACOT8.
- 8.4175e-07 prot_Q14032 [extracellular] + pmet_RE0344X_REV [peroxisome] -> H2O [peroxisome] + stearoyl-CoA [peroxisome]. Palmitoyl Coenzyme A Hydrolase (reversible) (No2), encoded by BAAT.
- 8.4175e-07 prot_Q8N9L9 [extracellular] + pmet_RE0344X_REV [peroxisome] -> H2O [peroxisome] + stearoyl-CoA [peroxisome]. Palmitoyl Coenzyme A Hydrolase (reversible) (No3), encoded by ACOT4.
- 0.01462 prot_Q14032 [extracellular] + pmet_RE0344X [peroxisome] -> CoA [peroxisome] + H+ [peroxisome] + stearate [peroxisome]. Palmitoyl Coenzyme A Hydrolase (No2), encoded by BAAT.
- 0.01462 prot_Q8N9L9 [extracellular] + pmet_RE0344X [peroxisome] -> CoA [peroxisome] + H+ [peroxisome] + stearate [peroxisome]. Palmitoyl Coenzyme A Hydrolase (No3), encoded by ACOT4.
- eicosanoyl-CoA + H2O -> pmet_RE0577M in the mitochondria. Palmitoyl Coenzyme A Hydrolase (arm), encoded by ACOT7 or ACOT2.
- 8.4175e-07 prot_O00154 [extracellular] + pmet_RE0577M [mitochondria] -> CoA [mitochondria] + H+ [mitochondria] + eicosanoate [mitochondria]. Palmitoyl Coenzyme A Hydrolase (No1), encoded by ACOT7.
- CoA + H+ + eicosanoate -> pmet_RE0577M_REV in the mitochondria. Palmitoyl Coenzyme A Hydrolase (reversible) (arm), encoded by ACOT7 or ACOT2.
- 8.4175e-07 prot_O00154 [extracellular] + pmet_RE0577M_REV [mitochondria] -> eicosanoyl-CoA [mitochondria] + H2O [mitochondria]. Palmitoyl Coenzyme A Hydrolase (reversible) (No1), encoded by ACOT7.
- 8.4175e-07 prot_P49753 [extracellular] + pmet_RE0577M_REV [mitochondria] -> eicosanoyl-CoA [mitochondria] + H2O [mitochondria]. Palmitoyl Coenzyme A Hydrolase (reversible) (No2), encoded by ACOT2.
- 8.4175e-07 prot_P49753 [extracellular] + pmet_RE0577M [mitochondria] -> CoA [mitochondria] + H+ [mitochondria] + eicosanoate [mitochondria]. Palmitoyl Coenzyme A Hydrolase (No2), encoded by ACOT2.
- eicosanoyl-CoA + H2O -> pmet_RE0577X in the peroxisome. Palmitoyl Coenzyme A Hydrolase (arm), encoded by ACOT8 or BAAT or ACOT4 or ENSG00000276559.
- 1.5964e-07 prot_O14734 [extracellular] + pmet_RE0577X [peroxisome] -> CoA [peroxisome] + H+ [peroxisome] + eicosanoate [peroxisome]. Palmitoyl Coenzyme A Hydrolase (No1), encoded by ACOT8.
- CoA + H+ + eicosanoate -> pmet_RE0577X_REV in the peroxisome. Palmitoyl Coenzyme A Hydrolase (reversible) (arm), encoded by ACOT8 or BAAT or ACOT4 or ENSG00000276559.
- 1.5964e-07 prot_O14734 [extracellular] + pmet_RE0577X_REV [peroxisome] -> eicosanoyl-CoA [peroxisome] + H2O [peroxisome]. Palmitoyl Coenzyme A Hydrolase (reversible) (No1), encoded by ACOT8.
- 8.4175e-07 prot_Q14032 [extracellular] + pmet_RE0577X_REV [peroxisome] -> eicosanoyl-CoA [peroxisome] + H2O [peroxisome]. Palmitoyl Coenzyme A Hydrolase (reversible) (No2), encoded by BAAT.
- 8.4175e-07 prot_Q8N9L9 [extracellular] + pmet_RE0577X_REV [peroxisome] -> eicosanoyl-CoA [peroxisome] + H2O [peroxisome]. Palmitoyl Coenzyme A Hydrolase (reversible) (No3), encoded by ACOT4.
- 8.4175e-07 prot_Q14032 [extracellular] + pmet_RE0577X [peroxisome] -> CoA [peroxisome] + H+ [peroxisome] + eicosanoate [peroxisome]. Palmitoyl Coenzyme A Hydrolase (No2), encoded by BAAT.
- 8.4175e-07 prot_Q8N9L9 [extracellular] + pmet_RE0577X [peroxisome] -> CoA [peroxisome] + H+ [peroxisome] + eicosanoate [peroxisome]. Palmitoyl Coenzyme A Hydrolase (No3), encoded by ACOT4.
- docosanoyl-CoA + H2O -> pmet_RE0578M in the mitochondria. Palmitoyl Coenzyme A Hydrolase (arm), encoded by ACOT7 or ACOT2.
- 8.4175e-07 prot_O00154 [extracellular] + pmet_RE0578M [mitochondria] -> CoA [mitochondria] + H+ [mitochondria] + behenic acid [mitochondria]. Palmitoyl Coenzyme A Hydrolase (No1), encoded by ACOT7.
- CoA + H+ + behenic acid -> pmet_RE0578M_REV in the mitochondria. Palmitoyl Coenzyme A Hydrolase (reversible) (arm), encoded by ACOT7 or ACOT2.
- 8.4175e-07 prot_O00154 [extracellular] + pmet_RE0578M_REV [mitochondria] -> docosanoyl-CoA [mitochondria] + H2O [mitochondria]. Palmitoyl Coenzyme A Hydrolase (reversible) (No1), encoded by ACOT7.
- 8.4175e-07 prot_P49753 [extracellular] + pmet_RE0578M_REV [mitochondria] -> docosanoyl-CoA [mitochondria] + H2O [mitochondria]. Palmitoyl Coenzyme A Hydrolase (reversible) (No2), encoded by ACOT2.
- 8.4175e-07 prot_P49753 [extracellular] + pmet_RE0578M [mitochondria] -> CoA [mitochondria] + H+ [mitochondria] + behenic acid [mitochondria]. Palmitoyl Coenzyme A Hydrolase (No2), encoded by ACOT2.
- docosanoyl-CoA + H2O -> pmet_RE0578X in the peroxisome. Palmitoyl Coenzyme A Hydrolase (arm), encoded by ACOT8 or BAAT or ACOT4 or ENSG00000276559.
- 1.5964e-07 prot_O14734 [extracellular] + pmet_RE0578X [peroxisome] -> CoA [peroxisome] + H+ [peroxisome] + behenic acid [peroxisome]. Palmitoyl Coenzyme A Hydrolase (No1), encoded by ACOT8.
- CoA + H+ + behenic acid -> pmet_RE0578X_REV in the peroxisome. Palmitoyl Coenzyme A Hydrolase (reversible) (arm), encoded by ACOT8 or BAAT or ACOT4 or ENSG00000276559.
- 1.5964e-07 prot_O14734 [extracellular] + pmet_RE0578X_REV [peroxisome] -> docosanoyl-CoA [peroxisome] + H2O [peroxisome]. Palmitoyl Coenzyme A Hydrolase (reversible) (No1), encoded by ACOT8.
- 8.4175e-07 prot_Q14032 [extracellular] + pmet_RE0578X_REV [peroxisome] -> docosanoyl-CoA [peroxisome] + H2O [peroxisome]. Palmitoyl Coenzyme A Hydrolase (reversible) (No2), encoded by BAAT.
- 8.4175e-07 prot_Q8N9L9 [extracellular] + pmet_RE0578X_REV [peroxisome] -> docosanoyl-CoA [peroxisome] + H2O [peroxisome]. Palmitoyl Coenzyme A Hydrolase (reversible) (No3), encoded by ACOT4.
- 8.4175e-07 prot_Q14032 [extracellular] + pmet_RE0578X [peroxisome] -> CoA [peroxisome] + H+ [peroxisome] + behenic acid [peroxisome]. Palmitoyl Coenzyme A Hydrolase (No2), encoded by BAAT.
- 8.4175e-07 prot_Q8N9L9 [extracellular] + pmet_RE0578X [peroxisome] -> CoA [peroxisome] + H+ [peroxisome] + behenic acid [peroxisome]. Palmitoyl Coenzyme A Hydrolase (No3), encoded by ACOT4.
- H2O + tetracosanoyl-CoA -> pmet_RE0579M in the mitochondria. Palmitoyl Coenzyme A Hydrolase (arm), encoded by ACOT7 or ACOT2.
- 8.4175e-07 prot_O00154 [extracellular] + pmet_RE0579M [mitochondria] -> CoA [mitochondria] + H+ [mitochondria] + lignocerate [mitochondria]. Palmitoyl Coenzyme A Hydrolase (No1), encoded by ACOT7.
- CoA + H+ + lignocerate -> pmet_RE0579M_REV in the mitochondria. Palmitoyl Coenzyme A Hydrolase (reversible) (arm), encoded by ACOT7 or ACOT2.
- 8.4175e-07 prot_O00154 [extracellular] + pmet_RE0579M_REV [mitochondria] -> H2O [mitochondria] + tetracosanoyl-CoA [mitochondria]. Palmitoyl Coenzyme A Hydrolase (reversible) (No1), encoded by ACOT7.
- 8.4175e-07 prot_P49753 [extracellular] + pmet_RE0579M_REV [mitochondria] -> H2O [mitochondria] + tetracosanoyl-CoA [mitochondria]. Palmitoyl Coenzyme A Hydrolase (reversible) (No2), encoded by ACOT2.
- 8.4175e-07 prot_P49753 [extracellular] + pmet_RE0579M [mitochondria] -> CoA [mitochondria] + H+ [mitochondria] + lignocerate [mitochondria]. Palmitoyl Coenzyme A Hydrolase (No2), encoded by ACOT2.
- H2O + tetracosanoyl-CoA -> pmet_RE0579X in the peroxisome. Palmitoyl Coenzyme A Hydrolase (arm), encoded by ACOT8 or BAAT or ACOT4 or ENSG00000276559.
- 1.5964e-07 prot_O14734 [extracellular] + pmet_RE0579X [peroxisome] -> CoA [peroxisome] + H+ [peroxisome] + lignocerate [peroxisome]. Palmitoyl Coenzyme A Hydrolase (No1), encoded by ACOT8.
- CoA + H+ + lignocerate -> pmet_RE0579X_REV in the peroxisome. Palmitoyl Coenzyme A Hydrolase (reversible) (arm), encoded by ACOT8 or BAAT or ACOT4 or ENSG00000276559.
- 1.5964e-07 prot_O14734 [extracellular] + pmet_RE0579X_REV [peroxisome] -> H2O [peroxisome] + tetracosanoyl-CoA [peroxisome]. Palmitoyl Coenzyme A Hydrolase (reversible) (No1), encoded by ACOT8.
- 8.4175e-07 prot_Q14032 [extracellular] + pmet_RE0579X_REV [peroxisome] -> H2O [peroxisome] + tetracosanoyl-CoA [peroxisome]. Palmitoyl Coenzyme A Hydrolase (reversible) (No2), encoded by BAAT.
- 8.4175e-07 prot_Q8N9L9 [extracellular] + pmet_RE0579X_REV [peroxisome] -> H2O [peroxisome] + tetracosanoyl-CoA [peroxisome]. Palmitoyl Coenzyme A Hydrolase (reversible) (No3), encoded by ACOT4.
- 8.4175e-07 prot_Q14032 [extracellular] + pmet_RE0579X [peroxisome] -> CoA [peroxisome] + H+ [peroxisome] + lignocerate [peroxisome]. Palmitoyl Coenzyme A Hydrolase (No2), encoded by BAAT.
- 8.4175e-07 prot_Q8N9L9 [extracellular] + pmet_RE0579X [peroxisome] -> CoA [peroxisome] + H+ [peroxisome] + lignocerate [peroxisome]. Palmitoyl Coenzyme A Hydrolase (No3), encoded by ACOT4.